One subsystem of Gut microbiome atlas model msp_0307, a genome-scale metabolic model of Dorea longicatena 1 (metagenomic species pangenome msp_0307): 19 reactions.
The model file names no subsystems; reactions are grouped by the subsystem or pathway that their identifiers have in BiGG, VMH, KEGG or MetaCyc, so a group may be only a fragment of its pathway.

reaction | equation | compartment | EC | gene rule | PMID
Succinyl-CoA:glycine C-succinyl-transferase(decarboxylating) | CoA + L-2-Amino-acetoacetate → Acetyl-CoA + Glycine | cytosol | 2.3.1.29, 2.3.1.37 | - | -
L-Threonine acetaldehyde-lyase | Glycine + Acetaldehyde → L-Threonine | cytosol | 4.1.2.5 | - | -
L-threonine ammonia-lyase | L-Threonine → NH3 + 2-Oxobutyrate | cytosol | 4.3.1.19 | - | -
L-Cystathionine Lysteine-lyase (deaminating) | H2O + Cystathionine ⇌ NH3 + L-Cysteine + 2-Oxobutyrate | cytosol | 4.4.1.1 | - | -
5,10-Methylenetetrahydrofolate:glycine hydroxymethyltransferase | H2O + Glycine + 5-10-Methylenetetrahydrofolate ⇌ L-Serine + Tetrahydrofolate | cytosol | 2.1.2.1 | - | -
L-serine ammonia-lyase | L-Serine → NH3 + Pyruvate | cytosol | 4.2.1.13, 4.3.1.15, 4.3.1.17, 4.3.1.19 | - | -
L-Serine hydro-lyase (adding indoleglycerol-phosphate) | L-Serine + Indoleglycerol phosphate → H2O + L-Tryptophan + Glyceraldehyde3-phosphate | cytosol | 4.2.1.20 | - | -
CDPdiacylglycerol:L-serine 3-O-phosphatidyltransferase | L-Serine + CDP-diacylglycerol → CMP + H+ + ps_BS | cytosol | 2.7.8.8 | - | -
ATP:L-aspartate 4-phosphotransferase | ATP + L-Aspartate + H+ ⇌ ADP + 4-Phospho-L-aspartate | cytosol | 2.7.2.4 | - | -
L-Aspartate-4-semialdehyde:NADP+ oxidoreductase (phosphorylating) | NADP + Phosphate + L-Aspartate4-semialdehyde ⇌ NADPH + 4-Phospho-L-aspartate | cytosol | 1.2.1.11 | - | -
L-O-Phosphoserine phosphohydrolase | H2O + phosphoserine → Phosphate + L-Serine + H+ | cytosol | 3.1.3.3 | - | -
Sarcosine:oxygen oxidoreductase (demethylating) | H2O + O2 + Sarcosine → H2O2 + Glycine + Formaldehyde | cytosol | 1.5.3.1 | - | -
L-Threonine:NAD+ oxidoreductase | NADH + H+ + L-2-Amino-acetoacetate → NAD + L-Threonine | cytosol | 1.1.1.103 | - | -
ATP:L-homoserine O-phosphotransferase | ATP + L-Homoserine → ADP + O-Phospho-L-homoserine | cytosol | 2.7.1.39 | - | -
O-Phospho-L-homoserine phospho-lyase (adding water) | H2O + O-Phospho-L-homoserine → Phosphate + H+ + L-Threonine | cytosol | 4.2.3.1, 4.2.99.2 | - | -
3-Phosphoserine:2-oxoglutarate aminotransferase | 2-Oxoglutarate + phosphoserine ⇌ L-Glutamate + 3-Phosphonooxypyruvate | cytosol | 2.6.1.52 | - | -
3-Phospho-D-glycerate:NAD+ 2-oxidoreductase | NADH + H+ + 3-Phosphonooxypyruvate → NAD + 3-Phosphoglycerate | cytosol | 1.1.1.95 | - | -
L-Allothreonine acetaldehyde-lyase | L-Allothreonine → Glycine + Acetaldehyde | cytosol | 4.1.2.5 | - | -
dihydrolipoylprotein:NAD+ oxidoreductase | NAD + Dihydrolipolprotein ⇌ NADH + H+ + Lipoylprotein | cytosol | 1.8.1.4 | - | -

Subsystem: Glycine, serine and threonine metabolism